One subsystem of Path2Models BMID000000142799, a genome-scale metabolic model of Lactobacillus buchneri CD034: 12 reactions and 9 genes.
The model assigns no subsystems; reactions are grouped by the KEGG pathway of their KEGG reaction, so a group may be only a fragment of its pathway. Arrows are two-way because the pipeline did not curate directions.

1. acetyl-CoA:acetoacetyl-CoA C-acetyltransferase (thioester-hydrolysing, carboxymethyl-forming), EC 2.3.3.10, 4.1.3.5
   H(+) + CoA + (3S)-3-hydroxy-3-methylglutaryl-CoA(5-) <-> acetoacetyl-CoA(4-) + H2O + acetyl-CoA(4-)  (intracellular)
   Genes: LBUCD034_1097

2. Acetyl-CoA:acetyl-CoA C-acetyltransferase, EC 2.3.1.16, 2.3.1.9
   CoA + acetoacetyl-CoA(4-) <-> 2 acetyl-CoA(4-)  (intracellular)
   Genes: LBUCD034_2162 or LBUCD034_2285

3. L-Isoleucine:oxygen oxidoreductase (deaminating), EC 1.4.3.2
   H2O + L-isoleucine zwitterion + dioxygen <-> NH4(+) + hydrogen peroxide + (S)-3-methyl-2-oxovalerate  (intracellular)
   Genes: LBUCD034_0753 or LBUCD034_0754

4. L-Isoleucine:2-oxoglutarate aminotransferase, EC 2.6.1.42, 2.6.1.67
   2-oxoglutarate + L-isoleucine zwitterion <-> (S)-3-methyl-2-oxovalerate + L-glutamate  (intracellular)
   Genes: LBUCD034_0753 or LBUCD034_0754

5. R07603, EC 1.2.4.4
   2 H(+) + (S)-3-methyl-2-oxovalerate + Thiamine diphosphate <-> CO(2) + 2-Methyl-1-hydroxybutyl-TPP  (intracellular)
   Genes: LBUCD034_0784

6. R07604, EC 1.2.4.4
   H(+) + [Dihydrolipoyllysine-residue (2-methylpropanoyl)transferase] S-(2-methylbutanoyl)dihydrolipoyllysine + Thiamine diphosphate <-> 2-Methyl-1-hydroxybutyl-TPP + Enzyme N6-(lipoyl)lysine  (intracellular)
   Genes: LBUCD034_0784

7. enzyme N6-(dihydrolipoyl)lysine:NAD+ oxidoreductase, EC 1.8.1.4
   H(+) + NADH(2-) + Enzyme N6-(lipoyl)lysine <-> dihydrolipoylprotein + NAD(+)  (intracellular)
   Genes: LBUCD034_0784 or LBUCD034_0781 or LBUCD034_0782 or LBUCD034_0783

8. (S)-2-methylbutanoyl-CoA:enzyme N6-(dihydrolipoyl)lysine S-(2-methylbutanoyl)transferase, EC 2.3.1.168
   dihydrolipoylprotein + 2-methylbutanoyl-CoA <-> CoA + [Dihydrolipoyllysine-residue (2-methylpropanoyl)transferase] S-(2-methylbutanoyl)dihydrolipoyllysine  (intracellular)
   Genes: LBUCD034_0784

9. L-leucine:NAD+ oxidoreductase (deaminating), EC 1.4.1.9
   H(+) + NADH(2-) + NH4(+) + 4-methyl-2-oxopentanoate <-> L-leucine zwitterion + H2O + NAD(+)  (intracellular)
   Genes: LBUCD034_0753 or LBUCD034_0754

10. L-Leucine:2-oxoglutarate aminotransferase, EC 2.6.1.42, 2.6.1.6, 2.6.1.67
   4-methyl-2-oxopentanoate + L-glutamate <-> L-leucine zwitterion + 2-oxoglutarate  (intracellular)
   Genes: LBUCD034_0753 or LBUCD034_0754

11. L-Valine:2-oxoglutarate aminotransferase, EC 2.6.1.42, 2.6.1.6
   3-methyl-2-oxobutanoate + L-glutamate <-> L-valine zwitterion + 2-oxoglutarate  (intracellular)
   Genes: LBUCD034_0753 or LBUCD034_0754

12. L-Valine:NAD+ oxidoreductase(deaminating), EC 1.4.1.23, 1.4.1.9
   H(+) + NADH(2-) + NH4(+) + 3-methyl-2-oxobutanoate <-> L-valine zwitterion + H2O + NAD(+)  (intracellular)
   Genes: LBUCD034_0753 or LBUCD034_0754

Subsystem: Valine, leucine and isoleucine degradation